One subsystem of Path2Models BMID000000142588, a genome-scale metabolic model of Terriglobus roseus (strain DSM 18391 / NRRL B-41598 / KBS 63): 3 reactions and 8 genes.
The model assigns no subsystems; reactions are grouped by the KEGG pathway of their KEGG reaction, so a group may be only a fragment of its pathway. Arrows are two-way because the pipeline did not curate directions.

1. dienelactone hydrolase, EC 3.1.1.45
   H2O + 3-Chloro-2-methyldienelactone <-> H(+) + 3-chloro-2-methyl-maleylacetate  (intracellular)
   Genes: Terro_0646 or Terro_1596 or Terro_1862 or Terro_3512 or Terro_3930

2. dienelactone hydrolase, EC 3.1.1.-, 3.1.1.45
   H2O + 2-chloro-5-methyl-dienelactone <-> H(+) + 2-chloro-5-methyl-maleylacetate  (intracellular)
   Genes: Terro_0646 or Terro_1596 or Terro_1862 or Terro_3512 or Terro_3930

3. Toluene,NADPH:oxogen oxidoreductase (3-hydroxylating), EC 1.14.13.-
   H2O + 3-phenylphenol + NADP(+) <-> H(+) + dioxygen + NADPH + toluene  (intracellular)
   Genes: Terro_0063 or Terro_1979 or Terro_2345

Genes: Terro_0646, Terro_1596, Terro_1862, Terro_3512, Terro_3930, Terro_0063, Terro_1979, Terro_2345

Subsystem: Toluene degradation